One subsystem of bin62.mdl (vicru93/Community-scale-metabolic-modelling-in-AD), a genome-scale metabolic model of an organism or community that the file does not name: 5 reactions and 17 genes.
The model file names no subsystems; reactions are grouped by the subsystem or pathway that their identifiers have in BiGG, VMH, KEGG or MetaCyc, so a group may be only a fragment of its pathway.

- H2O [cytosol] + ATP [cytosol] + Molybdate [extracellular space] → ADP [cytosol] + Phosphate [cytosol] + H+ [cytosol] + Molybdate [cytosol]. ATP phosphohydrolase (molybdate-importing) (EC 3.6.3.29), encoded by (bin62.fa_assembly.RAST.CDS.1913 and bin62.fa_assembly.RAST.CDS.1913_mRNA) or (bin62.fa_assembly.RAST.CDS.1912_mRNA and bin62.fa_assembly.RAST.CDS.9_mRNA and bin62.fa_assembly.RAST.CDS.9 and bin62.fa_assembly.RAST.CDS.1912).
- H+ + Molybdate + 5'-O-{[({[(5aR,8R,9aR)-2-amino-4-oxo-6-sulfanyl-7-sulfido-3,5,5a,8,9a,10-hexahydro-4H-pyrano[3,2-g]pteridin-8-yl]methoxy}phosphinato)oxy]phosphinato}adenosine → H2O + AMP + Mo-molybdopterin in the cytosol. adenylyl-molybdopterin:molybdate molybdate transferase (AMP-forming) (EC 2.10.1.1), encoded by bin62.fa_assembly.RAST.CDS.24 and bin62.fa_assembly.RAST.CDS.23 and bin62.fa_assembly.RAST.CDS.7 and bin62.fa_assembly.RAST.CDS.7_mRNA and bin62.fa_assembly.RAST.CDS.23_mRNA.
- H2O + (8S)-3',8-cyclo-7,8-dihydroguanosine 5'-triphosphate ⇌ PPi + 8-amino-2,12,12-trihydroxy-4,4a,5a,6,9,10,11,11a,12,12a-decahydro-[1,3,2]dioxaphosphinino[4',5':5,6]pyrano[3,2-g]pteridine 2-oxide in the cytosol. [c0] (EC 4.6.1.17), encoded by bin62.fa_assembly.RAST.CDS.26_mRNA and bin62.fa_assembly.RAST.CDS.26.
- PPi + Carboxyadenylated-MPT-synthases → ATP + MPT-Synthases [c0] in the cytosol. adenylyltransferase and sulfurtransferase MOCS3 (EC 2.7.7.80), encoded by bin62.fa_assembly.RAST.CDS.1486_mRNA and bin62.fa_assembly.RAST.CDS.1486.
- ATP + Molybdopterin ⇌ PPi + 5'-O-{[({[(5aR,8R,9aR)-2-amino-4-oxo-6-sulfanyl-7-sulfido-3,5,5a,8,9a,10-hexahydro-4H-pyrano[3,2-g]pteridin-8-yl]methoxy}phosphinato)oxy]phosphinato}adenosine in the cytosol. ATP:molybdopterin adenylyltransferase (EC 2.7.7.75), encoded by bin62.fa_assembly.RAST.CDS.22_mRNA and bin62.fa_assembly.RAST.CDS.22.

Subsystem: molybdenum cofactor biosynthesis